A KEGG organism pathway
Organism: Anaplasma phagocytophilum JM (Prokaryotes > Bacteria > Alphaproteobacteria > Anaplasma)
Projected from a reference pathway through KEGG orthologs, so not all of it need apply to this organism.

Reactions:
- L-Tyrosine => L-Tyrosyl-tRNA(Tyr). ATP + L-Tyrosine + tRNA(Tyr) <=> AMP + Diphosphate + L-Tyrosyl-tRNA(Tyr) (R02918, EC 6.1.1.1). Catalysed by tyrosyl-tRNA synthetase: WSQ_05810.
- L-Alanine => L-Alanyl-tRNA. ATP + L-Alanine + tRNA(Ala) <=> AMP + Diphosphate + L-Alanyl-tRNA (R03038, EC 6.1.1.7). Catalysed by alanyl-tRNA synthetase: WSQ_04890.
- L-Arginine => L-Arginyl-tRNA(Arg). ATP + L-Arginine + tRNA(Arg) <=> AMP + Diphosphate + L-Arginyl-tRNA(Arg) (R03646, EC 6.1.1.19). Catalysed by arginyl-tRNA synthetase: WSQ_03320.
- L-Asparaginyl-tRNA(Asn) => L-Aspartyl-tRNA(Asn). L-Asparaginyl-tRNA(Asn) + L-Glutamate + Orthophosphate + ADP <=> L-Aspartyl-tRNA(Asn) + L-Glutamine + ATP + H2O (R04212, EC 6.3.5.6). Catalysed by aspartyl-tRNA(Asn)/glutamyl-tRNA(Gln) amidotransferase subunit A: WSQ_03520; aspartyl-tRNA(Asn)/glutamyl-tRNA(Gln) amidotransferase subunit B: gatB (WSQ_02295); aspartyl-tRNA(Asn)/glutamyl-tRNA(Gln) amidotransferase subunit C: WSQ_05160.
- L-Cysteine => L-Cysteinyl-tRNA(Cys). ATP + L-Cysteine + tRNA(Cys) <=> AMP + Diphosphate + L-Cysteinyl-tRNA(Cys) (R03650, EC 6.1.1.16). Catalysed by cysteinyl-tRNA synthetase: WSQ_02680.
- Glutaminyl-tRNA => L-Glutamyl-tRNA(Gln). Glutaminyl-tRNA + L-Glutamate + Orthophosphate + ADP <=> L-Glutamyl-tRNA(Gln) + L-Glutamine + ATP + H2O (R03905, EC 6.3.5.7). Catalysed by aspartyl-tRNA(Asn)/glutamyl-tRNA(Gln) amidotransferase subunit A: WSQ_03520; aspartyl-tRNA(Asn)/glutamyl-tRNA(Gln) amidotransferase subunit B: gatB; aspartyl-tRNA(Asn)/glutamyl-tRNA(Gln) amidotransferase subunit C: WSQ_05160.
- Glycine => Glycyl-tRNA(Gly). ATP + Glycine + tRNA(Gly) <=> AMP + Diphosphate + Glycyl-tRNA(Gly) (R03654, EC 6.1.1.14). Catalysed by glycyl-tRNA synthetase beta chain: WSQ_00070.
- L-Histidine => L-Histidyl-tRNA(His). ATP + L-Histidine + tRNA(His) <=> AMP + Diphosphate + L-Histidyl-tRNA(His) (R03655, EC 6.1.1.21). Catalysed by histidyl-tRNA synthetase: WSQ_00600.
- L-Isoleucine => L-Isoleucyl-tRNA(Ile). ATP + L-Isoleucine + tRNA(Ile) <=> AMP + Diphosphate + L-Isoleucyl-tRNA(Ile) (R03656, EC 6.1.1.5). Catalysed by isoleucyl-tRNA synthetase: ileS (WSQ_03710).
- L-Leucine => L-Leucyl-tRNA. ATP + L-Leucine + tRNA(Leu) <=> AMP + Diphosphate + L-Leucyl-tRNA (R03657, EC 6.1.1.4). Catalysed by leucyl-tRNA synthetase: leuS (WSQ_02565).
- L-Lysine => L-Lysyl-tRNA. ATP + L-Lysine + tRNA(Lys) <=> AMP + Diphosphate + L-Lysyl-tRNA (R03658, EC 6.1.1.6). Catalysed by lysyl-tRNA synthetase, class I: lysK (WSQ_02880).
- L-Methionine => L-Methionyl-tRNA. ATP + L-Methionine + tRNA(Met) <=> AMP + Diphosphate + L-Methionyl-tRNA (R03659, EC 6.1.1.10). Catalysed by methionyl-tRNA synthetase: WSQ_04990.
- L-Methionyl-tRNA + 10-Formyltetrahydrofolate <=> Tetrahydrofolate + N-Formylmethionyl-tRNA (R03940, EC 2.1.2.9). Catalysed by methionyl-tRNA formyltransferase: WSQ_04445.
- L-Phenylalanine => L-Phenylalanyl-tRNA(Phe). ATP + L-Phenylalanine + tRNA(Phe) <=> AMP + Diphosphate + L-Phenylalanyl-tRNA(Phe) (R03660, EC 6.1.1.20). Catalysed by phenylalanyl-tRNA synthetase alpha chain: WSQ_00285; phenylalanyl-tRNA synthetase beta chain: WSQ_01450.
- L-Proline => L-Prolyl-tRNA(Pro). ATP + L-Proline + tRNA(Pro) <=> AMP + Diphosphate + L-Prolyl-tRNA(Pro) (R03661, EC 6.1.1.15). Catalysed by prolyl-tRNA synthetase: WSQ_03075.
- L-Serine => L-Seryl-tRNA(Ser). ATP + L-Serine + tRNA(Ser) <=> AMP + Diphosphate + L-Seryl-tRNA(Ser) (R03662, EC 6.1.1.11). Catalysed by seryl-tRNA synthetase: WSQ_02080.
- L-Threonine => L-Threonyl-tRNA(Thr). ATP + L-Threonine + tRNA(Thr) <=> AMP + Diphosphate + L-Threonyl-tRNA(Thr) (R03663, EC 6.1.1.3). Catalysed by threonyl-tRNA synthetase: thrS (WSQ_05910).
- L-Tryptophan => L-Tryptophanyl-tRNA(Trp). ATP + L-Tryptophan + tRNA(Trp) <=> AMP + Diphosphate + L-Tryptophanyl-tRNA(Trp) (R03664, EC 6.1.1.2). Catalysed by tryptophanyl-tRNA synthetase: WSQ_00160.
- L-Valine => L-Valyl-tRNA(Val). ATP + L-Valine + tRNA(Val) <=> AMP + Diphosphate + L-Valyl-tRNA(Val) (R03665, EC 6.1.1.9). Catalysed by valyl-tRNA synthetase: WSQ_05710.
- L-Aspartate => L-Aspartyl-tRNA(Asp). tRNA(Asp) + L-Aspartate + ATP <=> L-Aspartyl-tRNA(Asp) + Diphosphate + AMP (R05577, EC 6.1.1.12). Catalysed by aspartyl-tRNA synthetase: WSQ_00910.
- L-Serine => L-Seryl-tRNA(Sec). ATP + L-Serine + tRNA(Sec) <=> AMP + Diphosphate + L-Seryl-tRNA(Sec) (R08218, EC 6.1.1.11). Catalysed by seryl-tRNA synthetase: WSQ_02080.

Other genes on the map:
- WSQ_00230: tRNA Ala [K14218]
- WSQ_03640: tRNA Asn [K14220]
- WSQ_02305: tRNA Asp [K14221]
- WSQ_05885: tRNA Cys [K14222]
- WSQ_00060: tRNA Gln [K14223]
- WSQ_01575: tRNA Glu [K14224]
- WSQ_00355: tRNA His [K14226]
- WSQ_03315: tRNA Ile [K14227]
- WSQ_03085: tRNA Phe [K14231]
- WSQ_02010: tRNA-Thr [K14234]
- WSQ_04765: tRNA Trp [K14235]
- WSQ_01305: tRNA Tyr [K14236]

This pathway is Aminoacyl-tRNA biosynthesis - Anaplasma phagocytophilum JM.
KEGG pathway apha00970
Class: Genetic Information Processing > Translation
